AGORA2 Staphylococcus aureus M1016: Starch and sucrose metabolism
Organism: Staphylococcus aureus M1016
5 reactions and 3 genes.

1. beta-fructofuranosidase, EC 3.2.1.26
   H2O + Sucrose 6-phosphate → D-Fructose + D-Glucose 6-phosphate  (cytosol)

2. Alpha-Glucosidase, EC 3.2.1.20
   H2O + Maltose → 2 D-glucose  (cytosol)
   Genes: U57_RS09235

3. maltose-6-phosphate hydrolase, EC 3.2.1.122
   H2O + Maltose 6-phosphate → D-Glucose 6-phosphate + D-glucose  (cytosol)

4. maltose O-acetyltransferase, EC 2.3.1.79
   Acetyl-CoA + Maltose ⇌ Acetyl-maltose + CoA  (cytosol)
   Genes: U57_RS14450

5. trehalose-6-phosphate hydrolase, EC 3.2.1.93
   H2O + alpha,alpha-Trehalose 6-phosphate → D-Glucose 6-phosphate + D-glucose  (cytosol)
   Genes: U57_RS17395

Genes: U57_RS09235, U57_RS14450, U57_RS17395